gapseq_com (YunliEricHsieh/IMIC): purine nucleobases degradation I (anaerobic)
Organism: an organism or community that the file does not name
5 reactions and 6 genes.
The model file names no subsystems; reactions are grouped by the subsystem or pathway that their identifiers have in BiGG, VMH, KEGG or MetaCyc, so a group may be only a fragment of its pathway.

reaction | equation | compartment | EC | gene rule | PMID
MNXR95269_c8: ATP:acetate phosphotransferase | Acetate-c0 + ATP-c0 => Acetylphosphate-c0 + ADP-c0 | c 8 | - | HLX50_07990 or HLX50_22230 | -
MNXR95269_c8_r: ATP:acetate phosphotransferase | Acetylphosphate-c0 + ADP-c0 => Acetate-c0 + ATP-c0 | c 8 | - | HLX50_11865 | -
MNXR191095_c8: 10-Formyltetrahydrofolate amidohydrolase | 10-Formyltetrahydrofolate-c0 + H2O-c0 => H+-c0 + Tetrahydrofolate-c0 + Formate-c0 | c 8 | - | HLX50_04860 | -
MNXR188454_c8_r: 5,10-Methenyltetrahydrofolate 5-hydrolase (decyclizing) | H+-c0 + 10-Formyltetrahydrofolate-c0 => 5-10-Methenyltetrahydrofolate-c0 + H2O-c0 | c 8 | - | HLX50_21900 | -
MNXR188454_c8: 5,10-Methenyltetrahydrofolate 5-hydrolase (decyclizing) | 5-10-Methenyltetrahydrofolate-c0 + H2O-c0 => H+-c0 + 10-Formyltetrahydrofolate-c0 | c 8 | - | HLX50_00875 | -